AGORA 1.03 Silanimonas lenta DSM 16282: Butanoate metabolism
Organism: Silanimonas lenta DSM 16282
8 reactions and 9 genes.

reaction | equation | compartment | EC | gene rule | PMID
R-3-R-3-Hydroxybutanoyloxy-butanoate hydroxybutanoylhydrolase | (R)-3-((R)-3-Hydroxybutanoyloxy)butanoate + Water <-> 2 (R)-3-hydroxybutyrate + proton | cytosol | - | g.207277.CDS.1295 | -
(R)-3-Hydroxybutanoate:NAD+ oxidoreductase | (R)-3-hydroxybutyrate + Nicotinamide adenine dinucleotide <-> acetoacetate + proton + Nicotinamide adenine dinucleotide - reduced | cytosol | 1.1.1.30 | g.207277.CDS.1047 | -
(S)-3-Hydroxybutanoyl-coa[c] 3-epimerase | (S)-3-hydroxybutanoyl-CoA(4-) <-> (R)-3-hydroxybutanoyl-CoA(4-) | cytosol | - | g.207277.CDS.1652 or g.207277.CDS.1652 | -
acyl-CoA dehydrogenase (hexanoyl-CoA) | proton + trans-Hex-2-enoyl-CoA + Nicotinamide adenine dinucleotide - reduced <-> Hexanoyl-CoA (n-C6:0CoA) + Nicotinamide adenine dinucleotide | cytosol | 1.3.1.44 | g.207277.CDS.1204 | -
glutaryl-CoA dehydrogenase | Flavin adenine dinucleotide oxidized + glutaryl-CoA(5-) + proton -> crotonoyl-CoA(4-) + carbon dioxide + Flavin adenine dinucleotide reduced | cytosol | - | g.207277.CDS.1665 | -
acyl-CoA dehydrogenase (butanoyl-CoA) | crotonoyl-CoA(4-) + proton + Nicotinamide adenine dinucleotide - reduced <-> Butanoyl-CoA + Nicotinamide adenine dinucleotide | cytosol | 1.3.1.44, 1.3.1.9, 1.3.99.2 | g.207277.CDS.1204 or (g.207277.CDS.2047 or g.207277.CDS.224) | -
acyl-CoA dehydrogenase (butanoyl-CoA) | Butanoyl-CoA + Flavin adenine dinucleotide oxidized -> crotonoyl-CoA(4-) + Flavin adenine dinucleotide reduced | cytosol | - | g.207277.CDS.1769 | -
Hydroxymethylglutaryl-CoA lyase | Hydroxymethylglutaryl-CoA -> acetoacetate + Acetyl-CoA | cytosol | 4.1.3.4 | g.207277.CDS.979 | -

Genes: g.207277.CDS.1295, g.207277.CDS.1652, g.207277.CDS.1204, g.207277.CDS.2047, g.207277.CDS.224, g.207277.CDS.1769, g.207277.CDS.1047, g.207277.CDS.1665, g.207277.CDS.979